Pathway: beta-Lactam resistance - Xanthomonas sp. CFBP 8443
KEGG pathway xaf01501
Organism: Xanthomonas sp. CFBP 8443 (Prokaryotes > Bacteria > other Gammaproteobacteria > Xanthomonas)
Genes are placed on KEGG's reference pathway by orthology. The organism may not use every step.
Only part of this genome's gene assignments is listed here.
Class: Human Diseases > Drug resistance: antimicrobial

The beta-lactam antibiotics are the most widely used group of antibiotics, which exert their effect by interfering with the structural crosslinking of peptidoglycans in bacterial cell walls. Over the past decades, a rapid increase in the number of beta-lactam-resistant clinical isolates is observed. Bacterial resistance to beta-lactam antibiotics can be achieved by any of the following strategies: producing inactivating enzymes called beta-lactamases, altering the beta-lactam targets of penicillin-binding proteins (PBPs), reducing transport of beta-lactams into the periplasmic space via changes in porins, and using the mechanisms for exclusion of beta-lactams by way of efflux pumps. Resistance may result from intrinsic properties of organisms, through gene mutations, and through plasmid- and transposon-specified genes.

[Interactions and regulation (reference wiring, genes placed by orthology)]
  bla inhibits beta-Lactam antibiotics.
  beta-Lactam antibiotics inhibits mrdA and NUG20_11795 [acrA]/NUG20_14330 [acrA]/NUG20_16665 [acrA].

[Genes]
  nagZ (NUG20_07350): beta-N-acetylhexosaminidase [K01207; EC 3.2.1.52]
  NUG20_11795: efflux RND transporter periplasmic adaptor subunit [K03585]
  NUG20_14330: efflux RND transporter periplasmic adaptor subunit [K03585]
  NUG20_16665: efflux RND transporter periplasmic adaptor subunit [K03585]
  mrdA (NUG20_17910): penicillin-binding protein 2 [K05515; EC 3.4.16.4]
  bla (NUG20_15935): beta-lactamase class A [K17836; EC 3.5.2.6]

[Modules complete in this genome]
  beta-Lactam resistance, Bla system (M00627)
